NP_bin_56_pep (JianfengLiu1/Biohydrogen_GEMs_iMeta): Vitamins and Cofactor Biosynthesis
Organism: an organism or community that the file does not name
5 reactions and 4 genes.
The model file names no subsystems; reactions are grouped by the subsystem or pathway that their identifiers have in BiGG, VMH, KEGG or MetaCyc, so a group may be only a fragment of its pathway.

- 4-Amino-5-hydroxymethyl-2-methylpyrimidine + CTP → 4-Amino-2-methyl-5-phosphomethylpyrimidine + CDP + H+ in the cytosol. Hydroxymethylpyrimidine kinase (CTP), encoded by NP_bin_56_GM000549.
- 4-Amino-5-hydroxymethyl-2-methylpyrimidine + UTP → 4-Amino-2-methyl-5-phosphomethylpyrimidine + H+ + UDP in the cytosol. Hydroxymethylpyrimidine kinase (UTP), encoded by NP_bin_56_GM000549.
- 4-Amino-5-hydroxymethyl-2-methylpyrimidine + GTP → 4-Amino-2-methyl-5-phosphomethylpyrimidine + GDP + H+ in the cytosol. Hydroxymethylpyrimidine kinase (GTP), encoded by NP_bin_56_GM000549.
- FADH2 + H+ + 5,10-Methylenetetrahydrofolate → 5-Methyltetrahydrofolate + FAD in the cytosol. 5,10-methylenetetrahydrofolate reductase (FADH2) (EC 1.7.99.5), encoded by NP_bin_56_GM000668 or NP_bin_56_GM001629.
- D-4'-Phosphopantothenate + CTP + L-Cysteine → N-((R)-4-Phosphopantothenoyl)-L-cysteine + CDP + H+ + Phosphate in the cytosol. Phosphopantothenate-cysteine ligase (EC 6.3.2.5), encoded by NP_bin_56_GM000183.